AGORA2 Staphylococcus aureus subsp aureus ATCC BAA 39: ROS detoxification
Organism: Staphylococcus aureus subsp aureus ATCC BAA 39
3 reactions and 8 genes.

1. Superoxide Dismutase, EC 1.15.1.1
   2 H+ + 2 superoxide → Hydrogen peroxide + O2  (cytosol)
   Genes: (HMPREF0783_RS12520 or HMPREF0783_RS08860) or (HMPREF0783_RS08860 or HMPREF0783_RS12520)
   KEGG R00275; MetaNetX MNXR104498

2. hydrogen peroxide reductase (thioredoxin), EC 1.11.1.7
   Hydrogen peroxide + Reduced thioredoxin → 2 H2O + Oxidized thioredoxin  (cytosol)
   Genes: HMPREF0783_RS14740 or HMPREF0783_RS16120 or HMPREF0783_RS16085 or HMPREF0783_RS04000 or HMPREF0783_RS07125
   MetaNetX MNXR84323

3. Hydrogen-Peroxide:Hydrogen-Peroxide Oxidoreductase Ec:1.11.1.6
   2 Hydrogen peroxide → 2 H2O + O2  (cytosol)
   Genes: HMPREF0783_RS13680
   MetaNetX MNXR1045

Genes: HMPREF0783_RS12520, HMPREF0783_RS08860, HMPREF0783_RS14740, HMPREF0783_RS16120, HMPREF0783_RS16085, HMPREF0783_RS04000, HMPREF0783_RS07125, HMPREF0783_RS13680